Primary bile acid biosynthesis in Capnocytophaga canis
Subsystem of 1848903.5 (emmamglass/ProbioticsAndWomensHealth), a genome-scale metabolic model of Capnocytophaga canis. It holds 5 reactions and 1 gene.
The model file names no subsystems; reactions are grouped by the subsystem or pathway that their identifiers have in BiGG, VMH, KEGG or MetaCyc, so a group may be only a fragment of its pathway.
Gene identifiers with a prefix, such as ccm:Ccan_21970, appear to be sequence matches in KEGG and can belong to other species.

1. cholest-5-ene-3beta,7alpha,25-triol:NAD+ 3-oxidoreductase, EC 1.1.1.181
   7alpha,25-Dihydroxycholesterol + NAD ⇌ 7alpha,25-Dihydroxy-4-cholesten-3-one + NADH + H+  (cytosol)
   Genes: ccm:Ccan_21970

2. 3beta-hydroxy-delta5-C27-steroid oxidoreductase, EC 1.1.1.181
   7alpha-Hydroxycholesterol + NAD ⇌ 7alpha-Hydroxycholest-4-en-3-one + NADH + H+  (cytosol)
   Genes: ccm:Ccan_21970

3. 3beta,7alpha-dihydroxy-5-cholestenoate:NAD+ 3-oxidoreductase, EC 1.1.1.181
   3beta,7alpha-Dihydroxy-5-cholestenoate + NAD ⇌ 7alpha-Hydroxy-3-oxo-4-cholestenoate + NADH + H+  (cytosol)
   Genes: ccm:Ccan_21970

4. 7alpha,27-dihydroxycholesterol:NAD+ 3-oxidoreductase, EC 1.1.1.181
   7alpha,27-Dihydroxycholesterol + NAD ⇌ 7alpha,26-Dihydroxy-4-cholesten-3-one + NADH + H+  (cytosol)
   Genes: ccm:Ccan_21970

5. (24S)-cholest-5-ene-3beta,7alpha,24-triol:NAD+ 3-oxidoreductase, EC 1.1.1.181
   (24S)-Cholest-5-ene-3beta,7alpha,24-triol + NAD ⇌ 7alpha,24-Dihydroxy-4-cholesten-3-one + NADH + H+  (cytosol)
   Genes: ccm:Ccan_21970